A KEGG organism pathway
Organism: Bradyrhizobium sp. Ash2021 (Prokaryotes > Bacteria > Alphaproteobacteria > Bradyrhizobium)
Projected from a reference pathway through KEGG orthologs, so not all of it need apply to this organism.
Only part of this genome's gene assignments is listed here.

Reactions:
* Dolichyl phosphate D-mannose + [Protein]-L-serine <=> Dolichyl phosphate + G13027 (R07620, EC 2.4.1.109). Catalysed by dolichyl-phosphate-mannose-protein mannosyltransferase: NL528_12365.

This pathway is Other types of O-glycan biosynthesis - Bradyrhizobium sp. Ash2021.
KEGG pathway braa00514
Class: Metabolism > Glycan biosynthesis and metabolism
